KBase model GCF_000195315.1: Reactions with no subsystem (part 2 of 2)
Organism: Coriobacterium glomerans PW2
191 reactions and 144 genes.

86. beta-glucosidase (methyl-alpha-D-glucoside) (rxn09978_c0), EC 3.2.1.21
   H2O + alpha-Methyl-D-glucoside <-> D-Glucose + Methanol  (cytosol)
   Genes: CORGL_RS02575 and CORGL_RS07610 and CORGL_RS01505 and CORGL_RS04820 and CORGL_RS08980

87. beta-glucosidase (rxn09979_c0), EC 3.2.1.21
   H2O + beta-Methylglucoside <-> D-Glucose + Methanol  (cytosol)
   Genes: CORGL_RS02575 and CORGL_RS07610 and CORGL_RS01505 and CORGL_RS04820 and CORGL_RS08980

88. glycerol-3-phosphate: acyl-coa acyltransferase (16:0) (rxn10202_c0), EC 2.3.1.15
   H+ + Glycerol-3-phosphate + Palmitoyl-CoA -> CoA + 1-hexadecanoyl-sn-glycerol 3-phosphate  (cytosol)
   Genes: CORGL_RS04650 and CORGL_RS05380

89. palmitoyl-1-acylglycerol-3-phosphate O-acyltransferase (rxn10211_c0), EC 2.3.1.51
   Palmitoyl-CoA + 1-hexadecanoyl-sn-glycerol 3-phosphate -> CoA + 1,2-dihexadecanoyl-sn-glycerol 3-phosphate  (cytosol)
   Genes: CORGL_RS04630

90. isohexadecanoyl-lipoteichoic acid synthesis (n=24), linked, N-acetylglucosamine substituted (rxn10315_c0), EC 2.7.8.-
   24 UDP-N-acetylglucosamine + Isohexadecanoyllipoteichoic acid (n=24), linked, unsubstituted <-> 24 UDP + Isohexadecanoyllipoteichoic acid (n=24), linked, N-acetyl-D-glucosamine  (cytosol)
   Genes: CORGL_RS03400

91. 6-methyl-3-oxo-heptanoyl-ACP:NADP+ oxidoreductase (rxn05414_c0), EC 1.1.1.0
   NADPH + H+ + 6-methyl-3-oxo-heptanoyl-ACP <-> NADP + 6-methyl-3-hydroxy-heptanoyl-ACP  (cytosol)
   Genes: CORGL_RS02755

92. 6-phospho-beta-D-glucosyl-(1->4)-D-glucose 6-phosphoglucohydrolase (rxn00608_c0), EC 3.2.1.86
   H2O + cellobiose 6-phoshate -> D-Glucose + D-glucose-6-phosphate  (cytosol)
   Genes: CORGL_RS07425 and CORGL_RS08225 and CORGL_RS05980 and CORGL_RS00820 and CORGL_RS07455 and CORGL_RS08060 and CORGL_RS08050
   KEGG R00839

93. 1,4-alpha-glucan-branching enzyme (rxn05740_c0)
   Phosphate + Glycogen <-> Glucose-1-phosphate + glycogen(n-1)  (cytosol)
   Genes: CORGL_RS05460

94. rxn04133 (rxn04133_c0)
   H2O + 5-Hydroxyisourate -> CO2 + H+ + Allantoin  (cytosol)
   KEGG R06064

95. Allantoin amidohydrolase (rxn01748_c0), EC 3.5.2.5
   H2O + Allantoin <-> Allantoate  (cytosol)
   Genes: CORGL_RS08410
   KEGG R02424

96. myristoyl-lipoteichoic acid synthesis (n=24), linked, N-acetylglucosamine substituted (rxn10308_c0), EC 2.7.8.-
   24 UDP-N-acetylglucosamine + Myristoyllipoteichoic acid (n=24), linked, unsubstituted <-> 24 UDP + Myristoyllipoteichoic acid (n=24), linked, N-acetyl-D-glucosamine  (cytosol)
   Genes: CORGL_RS03400

97. Cystathionine L-homocysteine-lyase (deaminating) (rxn00950_c0), EC 4.4.1.8
   H2O + Cystathionine -> NH3 + Pyruvate + Homocysteine  (cytosol)
   Genes: CORGL_RS00555
   KEGG R01285

98. 12-methyl-3-oxo-tridecanoyl-ACP:NADP+ oxidoreductase (rxn05426_c0), EC 1.1.1.0
   NADPH + H+ + 12-methyl-3-oxo-tridecanoyl-ACP <-> NADP + 12-methyl-3-hydroxy-tridecanoyl-ACP  (cytosol)
   Genes: CORGL_RS02755

99. isotetradecanoyl-lipoteichoic acid synthesis (n=24), linked, N-acetylglucosamine substituted (rxn10312_c0), EC 2.7.8.-
   24 UDP-N-acetylglucosamine + Isotetradecanoyllipoteichoic acid (n=24), linked, unsubstituted <-> 24 UDP + Isotetradecanoyllipoteichoic acid (n=24), linked, N-acetyl-D-glucosamine  (cytosol)
   Genes: CORGL_RS03400

100. menaquinone biosynthesis protein-related (rxn04675_c0), EC 2.5.1.64, 4.1.1.71, 4.1.3.-
   2-Oxoglutarate + H+ + Isochorismate -> CO2 + Pyruvate + SHCHC  (cytosol)

101. stearoyl-cardiolipin synthase (rxn10336_c0)
   2 Phosphatidylglycerol dioctadecanoyl -> Glycerol + Stearoylcardiolipin (B. subtilis)  (cytosol)

102. TECA4S (rxn10197_c0)
   H2O + 30 UDP-glucose + 30 UDP-N-acetyl-D-galactosamine -> 30 UDP + 30 H+ + 30 UMP + tcam  (cytosol)

103. stearoyl-UDP-glucosyltransferase (monoglucosyl) (rxn10282_c0)
   UDP-glucose + 1,2-Diacyl-sn-glycerol dioctadecanoyl -> UDP + Monoglucosyl-1,2 distearoylglycerol  (cytosol)

104. stearoyl-UDP-glucosyltransferase (diglucosyl) (rxn10273_c0)
   UDP-glucose + Monoglucosyl-1,2 distearoylglycerol -> UDP + Diglucosyl-1,2 distearoylglycerol  (cytosol)

105. stearoyl-lipoteichoic acid synthesis (n=24), linked, unsubstituted (rxn10291_c0), EC 2.7.8.12
   24 CDPglycerol + Diglucosyl-1,2 distearoylglycerol -> 24 CMP + 24 H+ + Stearoyllipoteichoic acid (n=24), linked, unsubstituted  (cytosol)

106. stearoyl-lipoteichoic acid synthesis (n=24), linked, N-acetylglucosamine substituted (rxn10309_c0), EC 2.7.8.-
   24 UDP-N-acetylglucosamine + Stearoyllipoteichoic acid (n=24), linked, unsubstituted <-> 24 UDP + Stearoyllipoteichoic acid (n=24), linked, N-acetyl-D-glucosamine  (cytosol)
   Genes: CORGL_RS03400

107. stearoyl-lipoteichoic acid synthesis (n=24), unlinked, D-alanine substituted (rxn10318_c0)
   24 ATP + 24 D-Alanine + Stearoyllipoteichoic acid (n=24), linked, unsubstituted -> 24 PPi + 24 AMP + 48 H+ + Stearoyllipoteichoic acid (n=24), linked, D-alanine substituted  (cytosol)

108. stearoyl-lipoteichoic acid synthesis (n=24), linked, glucose substituted (rxn10300_c0), EC 2.4.1.52
   24 UDP-glucose + Stearoyllipoteichoic acid (n=24), linked, unsubstituted -> 24 UDP + Stearoyllipoteichoic acid (n=24), linked, glucose substituted  (cytosol)

109. 2-octaprenylphenol hydroxylase (rxn12225_c0)
   O2 + 2 2-Octaprenylphenol -> 2 2-Octaprenyl-6-hydroxyphenol  (cytosol)

110. rxn12008 (rxn12008_c0), EC 2.5.1.-
   Isopentenyldiphosphate + all-trans-Heptaprenyl diphosphate -> PPi + H+ + Farnesylfarnesylgeraniol  (cytosol)
   KEGG R05611

111. 4-hydroxy-benzyl-alcohol dehydrogenase (rxn12239_c0)
   NAD + 4-Hydroxy-benzylalcohol -> NADH + H+ + p-Hydroxybenzaldehyde  (cytosol)

112. CDP-glycerol:poly(glycerophosphate) glycerophosphotransferase (rxn10192_c0), EC 2.7.8.12
   45 CDPglycerol + N-Acetyl-beta-D-mannosaminyl-1,4-N-acetyl-D- glucosaminyldiphosphoundecaprenol -> 45 CMP + 45 H+ + Prenol-45n teichoic acid  (cytosol)

113. Poly(glycerol-phosphate) alpha-glucosyltransferase (rxn10193_c0), EC 2.4.1.52
   45 UDP-glucose + Prenol-45n teichoic acid -> 45 UDP + Prenol-45n teichoic acid-glucose substituted  (cytosol)

114. D-alanine-poly(phosphoribitol) ligase (rxn10191_c0), EC 6.1.1.13
   45 ATP + 45 D-Alanine + Prenol-45n teichoic acid -> 45 PPi + 45 AMP + 90 H+ + Prenol-45n teichoic acid-alanine substituted  (cytosol)

115. Adenosine 3',5'-bisphosphate 3'-phosphohydrolase (rxn00137_c0), EC 3.1.3.7
   H2O + Adenosine 3-5-bisphosphate -> Phosphate + AMP  (cytosol)
   KEGG R00188

116. citrate hydroxymutase (rxn00973_c0), EC 4.2.1.3
   Citrate -> Isocitrate  (cytosol)
   KEGG R01324

117. 5-formyltetrahydrofolate cyclo-ligase (rxn13150_c0)
   2 H2O + ATP + 10-Formyltetrahydrofolate -> O2 + ADP + Phosphate + H+ + 5-Methyltetrahydrofolate  (cytosol)

118. isoheptadecanoyl-UDP-glucosyltransferase (monoglucosyl) (rxn10283_c0)
   UDP-glucose + 1,2-Diisoheptadecanoyl-sn-glycerol -> UDP + Monoglucosyl-1,2 diisoheptadecanoylglycerol  (cytosol)

119. isoheptadecanoyl-UDP-glucosyltransferase (diglucosyl) (rxn10274_c0)
   UDP-glucose + Monoglucosyl-1,2 diisoheptadecanoylglycerol -> UDP + Diglucosyl-1,2 diisoheptadecanoylglycerol  (cytosol)

120. isoheptadecanoyl-lipoteichoic acid synthesis (n=24), linked, unsubstituted (rxn10292_c0), EC 2.7.8.12
   24 CDPglycerol + Diglucosyl-1,2 diisoheptadecanoylglycerol -> 24 CMP + 24 H+ + Isoheptadecanoyllipoteichoic acid (n=24), linked, unsubstituted  (cytosol)

121. isoheptadecanoyl-lipoteichoic acid synthesis (n=24), linked, N-acetylglucosamine substituted (rxn10310_c0), EC 2.7.8.-
   24 UDP-N-acetylglucosamine + Isoheptadecanoyllipoteichoic acid (n=24), linked, unsubstituted <-> 24 UDP + Isoheptadecanoyllipoteichoic acid (n=24), linked, N-acetyl-D-glucosamine  (cytosol)
   Genes: CORGL_RS03400

122. isoheptadecanoyl-lipoteichoic acid synthesis (n=24), unlinked, D-alanine substituted (rxn10319_c0)
   24 ATP + 24 D-Alanine + Isoheptadecanoyllipoteichoic acid (n=24), linked, unsubstituted -> 24 PPi + 24 AMP + 48 H+ + Isoheptadecanoyllipoteichoic acid (n=24), linked, D-alanine substituted  (cytosol)

123. isoheptadecanoyl-lipoteichoic acid synthesis (n=24), linked, glucose substituted (rxn10301_c0), EC 2.4.1.52
   24 UDP-glucose + Isoheptadecanoyllipoteichoic acid (n=24), linked, unsubstituted -> 24 UDP + Isoheptadecanoyllipoteichoic acid (n=24), linked, glucose substituted  (cytosol)

124. (S)-2-methylbutanoyl-CoA:oxygen 2,3-oxidoreductase (rxn02268_c0), EC 1.3.99.2
   2 H2O + 2 Tiglyl-CoA -> O2 + 2 2-Methylbutyryl-CoA  (cytosol)

125. 2-methylbutanoyl-CoA:[acyl-carrier-protein] transferase (rxn05358_c0), EC 2.3.1.0
   2-Methylbutyryl-CoA + ACP -> CoA + H+ + 2-methylbutyryl-ACP  (cytosol)

126. 4-methyl-3-oxo-hexanoyl-ACP:malonyl-[acyl-carrier-protein] C-acyltransferase (decarboxylating) (rxn05359_c0), EC 2.3.1.0
   Malonyl-acyl-carrierprotein- + 2-methylbutyryl-ACP -> CO2 + ACP + 4-methyl-3-oxo-hexanoyl-ACP  (cytosol)

127. 3-methylbutanoyl-CoA:[acyl-carrier-protein] transferase (rxn05383_c0), EC 2.3.1.0
   Isovaleryl-CoA + ACP -> CoA + H+ + isovaleryl-ACP  (cytosol)

128. 3-methylbutanoyl-ACP:malonyl-[acyl-carrier-protein] C-acyltransferase (decarboxylating) (rxn05384_c0), EC 2.3.1.0
   Malonyl-acyl-carrierprotein- + isovaleryl-ACP -> CO2 + ACP + 5-methyl-3-oxo-hexanoyl-ACP  (cytosol)

129. 5-methyl-3-oxo-hexanoyl-ACP:NADP+ oxidoreductase (rxn05385_c0), EC 1.1.1.0
   NADPH + H+ + 5-methyl-3-oxo-hexanoyl-ACP <-> NADP + 5-methyl-3-hydroxy-hexanoyl-ACP  (cytosol)
   Genes: CORGL_RS02755

130. 5-methyl-3-hydroxy-hexanoyl-ACP hydro-lyase (rxn05386_c0), EC 4.2.1.0
   5-methyl-3-hydroxy-hexanoyl-ACP -> H2O + 5-methyl-trans-hex-2-enoyl-ACP  (cytosol)

131. 5-methyl-trans-hex-2-enoyl-ACP:NADP+ oxidoreductase (A-specific) (rxn05387_c0), EC 1.3.1.0
   NADPH + H+ + 5-methyl-trans-hex-2-enoyl-ACP -> NADP + 5-methyl-hexanoyl-ACP  (cytosol)

132. 5-methyl-hexanoyl-ACP:malonyl-[acyl-carrier-protein] C-acyltransferase (decarboxylating) (rxn05388_c0), EC 2.3.1.0
   Malonyl-acyl-carrierprotein- + 5-methyl-hexanoyl-ACP -> CO2 + ACP + 7-methyl-3-oxo-octanoyl-ACP  (cytosol)

133. 7-methyl-3-oxo-octanoyl-ACP:NADP+ oxidoreductase (rxn05389_c0), EC 1.1.1.0
   NADPH + H+ + 7-methyl-3-oxo-octanoyl-ACP <-> NADP + 7-methyl-3-hydroxy-octanoyl-ACP  (cytosol)
   Genes: CORGL_RS02755

134. 7-methyl-3-hydroxy-octanoyl-ACP hydro-lyase (rxn05390_c0), EC 4.2.1.0
   7-methyl-3-hydroxy-octanoyl-ACP -> H2O + 7-methyl-trans-oct-2-enoyl-ACP  (cytosol)

135. 7-methyl-trans-oct-2-enoyl-ACP:NADP+ oxidoreductase (A-specific) (rxn05391_c0), EC 1.3.1.0
   NADPH + H+ + 7-methyl-trans-oct-2-enoyl-ACP -> NADP + 7-methyl-octanoyl-ACP  (cytosol)

136. 7-methyl-octanoyl-ACP:malonyl-[acyl-carrier-protein] C-acyltransferase (decarboxylating) (rxn05392_c0), EC 2.3.1.0
   Malonyl-acyl-carrierprotein- + 7-methyl-octanoyl-ACP -> CO2 + ACP + 9-methyl-3-oxo-decanoyl-ACP  (cytosol)

137. 9-methyl-3-oxo-decanoyl-ACP:NADP+ oxidoreductase (rxn05393_c0), EC 1.1.1.0
   NADPH + H+ + 9-methyl-3-oxo-decanoyl-ACP <-> NADP + 9-methyl-3-hydroxy-decanoyl-ACP  (cytosol)
   Genes: CORGL_RS02755

138. 9-methyl-3-hydroxy-decanoyl-ACP hydro-lyase (rxn05394_c0), EC 4.2.1.0
   9-methyl-3-hydroxy-decanoyl-ACP -> H2O + 9-methyl-trans-dec-2-enoyl-ACP  (cytosol)

139. 9-methyl-trans-dec-2-enoyl-ACP:NAD+ oxidoreductase (A-specific) (rxn05441_c0), EC 1.3.1.0
   NADH + H+ + 9-methyl-trans-dec-2-enoyl-ACP -> NAD + 9-methyl-decanoyl-ACP  (cytosol)

140. 9-methyl-decanoyl-ACP:malonyl-[acyl-carrier-protein] C-acyltransferase (decarboxylating) (rxn05396_c0), EC 2.3.1.0
   Malonyl-acyl-carrierprotein- + 9-methyl-decanoyl-ACP -> CO2 + ACP + 11-methyl-3-oxo-dodecanoyl-ACP  (cytosol)

141. 11-methyl-3-oxo-dodecanoyl-ACP:NADP+ oxidoreductase (rxn05397_c0), EC 1.1.1.0
   NADPH + H+ + 11-methyl-3-oxo-dodecanoyl-ACP <-> NADP + 11-methyl-3-hydroxy-dodecanoyl-ACP  (cytosol)
   Genes: CORGL_RS02755

142. 11-methyl-3-hydroxy-dodecanoyl-ACP hydro-lyase (rxn05398_c0), EC 4.2.1.0
   11-methyl-3-hydroxy-dodecanoyl-ACP -> H2O + 11-methyl-trans-dodec-2-enoyl-ACP  (cytosol)

143. 11-methyl-trans-dodec-2-enoyl-ACP:NAD+ oxidoreductase (A-specific) (rxn05442_c0), EC 1.3.1.0
   NADH + H+ + 11-methyl-trans-dodec-2-enoyl-ACP -> NAD + 11-methyl-dodecanoyl-ACP  (cytosol)

144. 11-methyl-dodecanoyl-ACP:malonyl-[acyl-carrier-protein] C-acyltransferase (decarboxylating) (rxn05400_c0), EC 2.3.1.0
   Malonyl-acyl-carrierprotein- + 11-methyl-dodecanoyl-ACP -> CO2 + ACP + 13-methyl-3-oxo-tetra-decanoyl-ACP  (cytosol)

145. 13-methyl-3-oxo-tetra-decanoyl-ACP:NADP+ oxidoreductase (rxn05401_c0), EC 1.1.1.0
   NADPH + H+ + 13-methyl-3-oxo-tetra-decanoyl-ACP <-> NADP + 13-methyl-3-hydroxy-tetra-decanoyl-ACP  (cytosol)
   Genes: CORGL_RS02755

146. 13-methyl-3-hydroxy-tetra-decanoyl-ACP hydro-lyase (rxn05402_c0), EC 4.2.1.0
   13-methyl-3-hydroxy-tetra-decanoyl-ACP -> H2O + 13-methyl-trans-tetra-dec-2-enoyl-ACP  (cytosol)

147. 13-methyl-trans-tetra-dec-2-enoyl-ACP:NAD+ oxidoreductase (A-specific) (rxn05443_c0), EC 1.3.1.0
   NADH + H+ + 13-methyl-trans-tetra-dec-2-enoyl-ACP -> NAD + 13-methyl-tetra-decanoyl-ACP  (cytosol)

148. 13-methyl-tetra-decanoyl-ACP:malonyl-[acyl-carrier-protein] C-acyltransferase (decarboxylating) (rxn05404_c0), EC 2.3.1.0
   Malonyl-acyl-carrierprotein- + 13-methyl-tetra-decanoyl-ACP -> CO2 + ACP + 15-methyl-3-oxo-hexa-decanoyl-ACP  (cytosol)

149. 15-methyl-3-oxo-hexa-decanoyl-ACP:NADP+ oxidoreductase (rxn05405_c0), EC 1.1.1.0
   NADPH + H+ + 15-methyl-3-oxo-hexa-decanoyl-ACP <-> NADP + 15-methyl-3-hydroxy-hexa-decanoyl-ACP  (cytosol)
   Genes: CORGL_RS02755

150. 15-methyl-3-hydroxy-hexa-decanoyl-ACP hydro-lyase (rxn05406_c0), EC 4.2.1.0
   15-methyl-3-hydroxy-hexa-decanoyl-ACP -> H2O + 15-methyl-trans-hexa-dec-2-enoyl-ACP  (cytosol)

151. 15-methyl-trans-hexa-dec-2-enoyl-ACP:NADP+ oxidoreductase (A-specific) (rxn05407_c0), EC 1.3.1.0
   NADPH + H+ + 15-methyl-trans-hexa-dec-2-enoyl-ACP -> NADP + 15-methyl-hexa-decanoyl-ACP  (cytosol)

152. 15-methyl-hexa-decanoyl-ACP:[acyl-carrier-protein] transferase (rxn05454_c0), EC 2.3.1.0
   CoA + 2 H+ + 15-methyl-hexa-decanoyl-ACP -> fa11coa + ACP  (cytosol)

153. isoheptadecanoyl-glycerol-3-phosphate O-acyltransferase (rxn10205_c0), EC 2.3.1.15
   Glycerol-3-phosphate + fa11coa -> CoA + 1-isoheptadecanoyl-sn-glycerol 3-phosphate  (cytosol)
   Genes: CORGL_RS04650 and CORGL_RS05380

154. isoheptadecanoyl-1-acylglycerol-3-phosphate O-acyltransferase (rxn10214_c0), EC 2.3.1.51
   fa11coa + 1-isoheptadecanoyl-sn-glycerol 3-phosphate -> CoA + H+ + 1,2-diisoheptadecanoyl-sn-glycerol 3-phosphate  (cytosol)
   Genes: CORGL_RS04630

155. 4-methyl-3-oxo-hexanoyl-ACP:NADP+ oxidoreductase (rxn05360_c0), EC 1.1.1.0
   NADPH + H+ + 4-methyl-3-oxo-hexanoyl-ACP <-> NADP + 4-methyl-3-hydroxy-hexanoyl-ACP  (cytosol)
   Genes: CORGL_RS02755

156. 4-methyl-3-hydroxy-hexanoyl-ACP hydro-lyase (rxn05361_c0), EC 4.2.1.0
   4-methyl-3-hydroxy-hexanoyl-ACP -> H2O + 4-methyl-trans-hex-2-enoyl-ACP  (cytosol)

157. 4-methyl-trans-hex-2-enoyl-ACP:NADP+ oxidoreductase (A-specific) (rxn05362_c0), EC 1.3.1.0
   NADPH + H+ + 4-methyl-trans-hex-2-enoyl-ACP -> NADP + 4-methyl-hexanoyl-ACP  (cytosol)

158. 4-methyl-hexanoyl-ACP:malonyl-[acyl-carrier-protein] C-acyltransferase (decarboxylating) (rxn05363_c0), EC 2.3.1.0
   Malonyl-acyl-carrierprotein- + 4-methyl-hexanoyl-ACP -> CO2 + ACP + 6-methyl-3-oxo-octanoyl-ACP  (cytosol)

159. 6-methyl-3-oxo-octanoyl-ACP:NADP+ oxidoreductase (rxn05364_c0), EC 1.1.1.0
   NADPH + H+ + 6-methyl-3-oxo-octanoyl-ACP <-> NADP + 6-methyl-3-hydroxy-octanoyl-ACP  (cytosol)
   Genes: CORGL_RS02755

160. 6-methyl-3-hydroxy-octanoyl-ACP hydro-lyase (rxn05365_c0), EC 4.2.1.0
   6-methyl-3-hydroxy-octanoyl-ACP -> H2O + 6-methyl-trans-oct-2-enoyl-ACP  (cytosol)

161. 6-methyl-trans-oct-2-enoyl-ACP:NAD+ oxidoreductase (A-specific) (rxn05434_c0), EC 1.3.1.0
   NADH + H+ + 6-methyl-trans-oct-2-enoyl-ACP -> NAD + 6-methyl-octanoyl-ACP  (cytosol)

162. 6-methyl-octanoyl-ACP:malonyl-[acyl-carrier-protein] C-acyltransferase (decarboxylating) (rxn05367_c0), EC 2.3.1.0
   Malonyl-acyl-carrierprotein- + 6-methyl-octanoyl-ACP -> CO2 + ACP + 8-methyl-3-oxo-decanoyl-ACP  (cytosol)

163. 8-methyl-3-oxo-decanoyl-ACP:NADP+ oxidoreductase (rxn05368_c0), EC 1.1.1.0
   NADPH + H+ + 8-methyl-3-oxo-decanoyl-ACP <-> NADP + 8-methyl-3-hydroxy-decanoyl-ACP  (cytosol)
   Genes: CORGL_RS02755

164. 8-methyl-3-hydroxy-decanoyl-ACP hydro-lyase (rxn05369_c0), EC 4.2.1.0
   8-methyl-3-hydroxy-decanoyl-ACP -> H2O + 8-methyl-trans-dec-2-enoyl-ACP  (cytosol)

165. 8-methyl-trans-dec-2-enoyl-ACP:NAD+ oxidoreductase (A-specific) (rxn05435_c0), EC 1.3.1.0
   NADH + H+ + 8-methyl-trans-dec-2-enoyl-ACP -> NAD + 8-methyl-decanoyl-ACP  (cytosol)

166. 8-methyl-decanoyl-ACP:malonyl-[acyl-carrier-protein] C-acyltransferase (decarboxylating) (rxn05371_c0), EC 2.3.1.0
   Malonyl-acyl-carrierprotein- + 8-methyl-decanoyl-ACP -> CO2 + ACP + 10-methyl-3-oxo-dodecanoyl-ACP  (cytosol)

167. 10-methyl-3-oxo-dodecanoyl-ACP:NADP+ oxidoreductase (rxn05372_c0), EC 1.1.1.0
   NADPH + H+ + 10-methyl-3-oxo-dodecanoyl-ACP <-> NADP + 10-methyl-3-hydroxy-dodecanoyl-ACP  (cytosol)
   Genes: CORGL_RS02755

168. 10-methyl-3-hydroxy-dodecanoyl-ACP hydro-lyase (rxn05373_c0), EC 4.2.1.0
   10-methyl-3-hydroxy-dodecanoyl-ACP -> H2O + 10-methyl-trans-dodec-2-enoyl-ACP  (cytosol)

169. 10-methyl-trans-dodec-2-enoyl-ACP:NADP+ oxidoreductase (A-specific) (rxn05374_c0), EC 1.3.1.0
   NADPH + H+ + 10-methyl-trans-dodec-2-enoyl-ACP -> NADP + 10-methyl-dodecanoyl-ACP  (cytosol)

170. 10-methyl-dodecanoyl-ACP:malonyl-[acyl-carrier-protein] C-acyltransferase (decarboxylating) (rxn05375_c0), EC 2.3.1.0
   Malonyl-acyl-carrierprotein- + 10-methyl-dodecanoyl-ACP -> CO2 + ACP + 12-methyl-3-oxo-tetra-decanoyl-ACP  (cytosol)

171. 12-methyl-3-oxo-tetra-decanoyl-ACP:NADP+ oxidoreductase (rxn05376_c0), EC 1.1.1.0
   NADPH + H+ + 12-methyl-3-oxo-tetra-decanoyl-ACP <-> NADP + 12-methyl-3-hydroxy-tetra-decanoyl-ACP  (cytosol)
   Genes: CORGL_RS02755

172. 12-methyl-3-hydroxy-tetra-decanoyl-ACP hydro-lyase (rxn05377_c0), EC 4.2.1.0
   12-methyl-3-hydroxy-tetra-decanoyl-ACP -> H2O + 12-methyl-trans-tetra-dec-2-enoyl-ACP  (cytosol)

173. 12-methyl-trans-tetra-dec-2-enoyl-ACP:NAD+ oxidoreductase (A-specific) (rxn05437_c0), EC 1.3.1.0
   NADH + H+ + 12-methyl-trans-tetra-dec-2-enoyl-ACP -> NAD + 12-methyl-tetra-decanoyl-ACP  (cytosol)

174. 12-methyl-tetra-decanoyl-ACP:malonyl-[acyl-carrier-protein] C-acyltransferase (decarboxylating) (rxn05379_c0), EC 2.3.1.0
   Malonyl-acyl-carrierprotein- + 12-methyl-tetra-decanoyl-ACP -> CO2 + ACP + 14-methyl-3-oxo-hexa-decanoyl-ACP  (cytosol)

175. 14-methyl-3-oxo-hexa-decanoyl-ACP:NADP+ oxidoreductase (rxn05380_c0), EC 1.1.1.0
   NADPH + H+ + 14-methyl-3-oxo-hexa-decanoyl-ACP <-> NADP + 14-methyl-3-hydroxy-hexa-decanoyl-ACP  (cytosol)
   Genes: CORGL_RS02755

176. 14-methyl-3-hydroxy-hexa-decanoyl-ACP hydro-lyase (rxn05381_c0), EC 4.2.1.0
   14-methyl-3-hydroxy-hexa-decanoyl-ACP -> H2O + 14-methyl-trans-hexa-dec-2-enoyl-ACP  (cytosol)

177. 14-methyl-trans-hexa-dec-2-enoyl-ACP:NADP+ oxidoreductase (A-specific) (rxn05382_c0), EC 1.3.1.0
   NADPH + H+ + 14-methyl-trans-hexa-dec-2-enoyl-ACP -> NADP + 14-methyl-hexa-decanoyl-ACP  (cytosol)

178. 14-methyl-hexa-decanoyl-ACP:[acyl-carrier-protein] transferase (rxn05452_c0), EC 2.3.1.0
   CoA + 2 H+ + 14-methyl-hexa-decanoyl-ACP -> fa12coa + ACP  (cytosol)

179. anteisoheptadecanoyl-1-acylglycerol-3-phosphate O-acyltransferase (rxn10215_c0), EC 2.3.1.51
   fa12coa + 1-anteisoheptadecanoyl-sn-glycerol 3-phosphate -> CoA + H+ + 1,2-dianteisoheptadecanoyl-sn-glycerol 3-phosphate  (cytosol)
   Genes: CORGL_RS04630

180. anteisoheptadecanoyl-glycerol-3-phosphate O-acyltransferase (rxn10206_c0), EC 2.3.1.15
   Glycerol-3-phosphate + fa12coa -> CoA + 1-anteisoheptadecanoyl-sn-glycerol 3-phosphate  (cytosol)
   Genes: CORGL_RS04650 and CORGL_RS05380

181. rxn12060 (rxn12060_c0)
   2 S-Adenosyl-homocysteine + 2 H+ + Theophylline -> 2 S-Adenosyl-L-methionine + XAN  (cytosol)
   KEGG R08410

182. Spermidine synthase (rxn13085_c0)
   S-Adenosyl-L-methionine + Putrescine -> CO2 + 5-Methylthioadenosine + Spermidine  (cytosol)

183. anteisoheptadecanoyl-UDP-glucosyltransferase (monoglucosyl) (rxn10284_c0)
   UDP-glucose + 1,2-Dianteisoheptadecanoyl-sn-glycerol -> UDP + Monoglucosyl-1,2 dianteisoheptadecanoylglycerol  (cytosol)

184. anteisoheptadecanoyl-UDP-glucosyltransferase (diglucosyl) (rxn10275_c0)
   UDP-glucose + Monoglucosyl-1,2 dianteisoheptadecanoylglycerol -> UDP + Diglucosyl-1,2 dianteisoheptadecanoylglycerol  (cytosol)

185. anteisoheptadecanoyl-lipoteichoic acid synthesis (n=24), linked, unsubstituted (rxn10293_c0), EC 2.7.8.12
   24 CDPglycerol + Diglucosyl-1,2 dianteisoheptadecanoylglycerol -> 24 CMP + 24 H+ + Anteisoheptadecanoyllipoteichoic acid (n=24), linked, unsubstituted  (cytosol)

186. anteisoheptadecanoyl-lipoteichoic acid synthesis (n=24), linked, N-acetylglucosamine substituted (rxn10311_c0), EC 2.7.8.-
   24 UDP-N-acetylglucosamine + Anteisoheptadecanoyllipoteichoic acid (n=24), linked, unsubstituted <-> 24 UDP + Anteisoheptadecanoyllipoteichoic acid (n=24), linked, N-acetyl-D-glucosamine  (cytosol)
   Genes: CORGL_RS03400

187. anteisoheptadecanoyl-lipoteichoic acid synthesis (n=24), unlinked, D-alanine substituted (rxn10320_c0)
   24 ATP + 24 D-Alanine + Anteisoheptadecanoyllipoteichoic acid (n=24), linked, unsubstituted -> 24 PPi + 24 AMP + 48 H+ + Anteisoheptadecanoyllipoteichoic acid (n=24), linked, D-alanine substituted  (cytosol)

188. anteisoheptadecanoyl-lipoteichoic acid synthesis (n=24), linked, glucose substituted (rxn10302_c0), EC 2.4.1.52
   24 UDP-glucose + Anteisoheptadecanoyllipoteichoic acid (n=24), linked, unsubstituted -> 24 UDP + Anteisoheptadecanoyllipoteichoic acid (n=24), linked, glucose substituted  (cytosol)

189. peptide-methionine:thioredoxin-disulfide S-oxidoreductase (rxn07438_c0), EC 1.8.4.12
   H2O + trdox + Peptide-L-methionine <-> trdrd + Peptide-L-methionine (R)-S-oxide  (cytosol)
   Genes: CORGL_RS01980
   KEGG R07607

190. hydrogen peroxide reductase (thioredoxin) (rxn09296_c0), EC 1.11.1.-
   H2O2 + trdrd <-> 2 H2O + trdox  (cytosol)
   Genes: CORGL_RS00685

191. acetyl-phosphate ammonia:thioredoxin disulfide oxidoreductase(glycine-forming) (rxn11676_c0), EC 1.21.4.2
   H2O + NH3 + Acetylphosphate + trdox -> Phosphate + Glycine + H+ + trdrd  (cytosol)
   KEGG R07226